One subsystem of 1005999.13 (emmamglass/ProbioticsAndWomensHealth), a genome-scale metabolic model of Leminorella grimontii ATCC 33999 = DSM 5078: 15 reactions and 17 genes.
The model file names no subsystems; reactions are grouped by the subsystem or pathway that their identifiers have in BiGG, VMH, KEGG or MetaCyc, so a group may be only a fragment of its pathway.
Identifiers like lri:NCTC12151_02116 are KEGG genes, often of other species, which seem to stand in for this genome's matching genes.

1. Adenosine Diphosphate Glucose Pyrophosphorylase, EC 2.7.7.27
   ATP + Glucose-1-phosphate → ADPglucose + PPi  (cytosol)
   Genes: lri:NCTC12151_02116

2. maltose glucohydrolase, EC 3.2.1.20
   Maltose + H2O ⇌ 2 ALPHA-D-GLUCOSE  (cytosol)
   Genes: sna:Snas_3307

3. R06088, EC 3.2.1.20, 3.2.1.26, 3.2.1.48
   H2O + Sucrose ⇌ FRUCTOSE + ALPHA-D-GLUCOSE  (cytosol)
   Genes: sna:Snas_3307 or kpj:N559_3834

4. Hexokinase, EC 2.7.1.1, 2.7.1.4
   ATP + FRUCTOSE ⇌ ADP + H+ + 6-O-phosphonato-beta-D-fructofuranose  (cytosol)
   Genes: lri:NCTC12151_01109

5. 1,4-alpha-D-Glucan:orthophosphate alpha-D-glucosyltransferase, EC 2.4.1.1
   Amylose + Glucose-1-phosphate ⇌ Phosphate + Starch  (cytosol)
   Genes: let:O77CONTIG1_04657 or lri:NCTC12151_02118 or lri:NCTC12151_02115 or lri:NCTC12151_02119

6. D-Glucoside glucohydrolase, EC 3.2.1.21
   D-Glucoside + H2O ⇌ ROH + D-Glucose  (cytosol)
   Genes: now:GBF35_11770 or noa:BKM31_32915

7. Cellobiose Glucohydrolase, EC 3.2.1.21
   CELB + H2O ⇌ 2 beta-D-Glucose  (cytosol)
   Genes: now:GBF35_11770 or noa:BKM31_32915

8. Beta-Fructofuranosidase, EC 3.2.1.26
   6-Phosphosucrose + H2O ⇌ D-glucose-6-phosphate + D-Fructose  (cytosol)
   Genes: kpj:N559_3834

9. Ctp:Alpha-D-Glucose-1-Phosphate Cytidylyltransferase, EC 2.7.7.33
   CTP + Glucose-1-phosphate ⇌ CDP-glucose + PPi  (cytosol)
   Genes: kie:NCTC12125_00624

10. beta-D-Glucose 1-phosphate 1,6-phosphomutase, EC 5.4.2.6
   beta-D-Glucose 1-phosphate ⇌ beta-D-Glucose 6-phosphate  (cytosol)
   Genes: ttr:Tter_0876 or nso:NIASO_07375

11. rxn11965, EC 2.7.1.69
   TRHL + Protein N-pros-phosphohistidine ⇌ Trehalose 6-phosphate + Protein histidine  (cytosol)
   Genes: lri:NCTC12151_01019

12. Protein-N(pai)-phosphohistidine:sugar N(pai)-phosphotransferase, EC 2.7.1.69
   Maltose + Protein N-pros-phosphohistidine ⇌ maltose-6-phosphate + Protein histidine  (cytosol)
   Genes: lri:NCTC12151_01019

13. Udp-Glucuronate Decarboxylase, EC 4.1.1.35
   UDPglucuronate + H+ → UDP-xylose + CO2  (cytosol)
   Genes: mpk:VL20_2424

14. UDP glucuronic epimerase, EC 5.1.3.6
   UDPglucuronate ⇌ UDPgalacturonate  (cytosol)
   Genes: deo:CAY53_10930

15. Sucrose-Phosphatase, EC 3.1.3.24
   H2O + 6-Phosphosucrose → Phosphate + Sucrose  (cytosol)
   Genes: nwr:E3U44_09995

Subsystem: Starch and sucrose metabolism